Lactobacillus paracasei subsp. paracasei Lpp74 (Tjmoutinho/Lactobacillus): Exchange and demand reactions
Organism: Lacticaseibacillus paracasei subsp. paracasei Lpp74
107 reactions.

Boundary reactions, extracellular, both ways: H+; L-methionine R-oxide; Pb; Glycine; L-alanylglycine; ala-L-Thr-L; ala-L-glu-L; Salicin; Cd2+; GLUM; D-Fructose; Glycerol-3-phosphate; H2O; Cu2+; D-Mannitol; Cys-Gly; GLCN; NH3; hexanesulfonate; Fe2+; Maltose; Glycerol; Gly-Met; Phosphate; L-Methionine; Choline sulfate; Zn2+; Choline; ala-L-asp-L; Sucrose; Melibiose; ethanesulfonate; Dulcose; Taurine; 2-keto-3-deoxygluconate; Gly-Phe; D-Serine; L-Serine; Xylose; D-Methionine; N-Acetyl-D-glucosamine; Butyro-betaine; Gly-Cys; Ursin; LACT; XAN; Gly-Gln; Riboflavin; Amylotriose; Sorbitol; D-Alanine; Mg; D-Mannose; Thyminose; Isethionate; butanesulfonate; L-Lysine; BET; Gly-Tyr; fe3; Na+; Mn2+; Co2+; ARSENOBETAINE; L-Methionine S-oxide; Hg2+; Ala-Leu; L-Cysteate; gly-asp-L; D-Glucose; MOPS; TRHL; D-Ribose; crotonobetaine; Sulfoacetate; gly-pro-L; Maltohexaose; Gly-Leu; O2; gly-glu-L; methanesulfonate; Ala-Gln; Uracil; L-Glutamine; met-L-ala-L; gly-asn-L; K+; Ala-His; Thiamin; CELB; L-Inositol; CO2; ocdca; L-Tryptophan; Heme; Menaquinone 7; Nicotinamide ribonucleotide; Ca2+; PAN; Sulfate; L-Isoleucine; Folate; L-Arginine; Spermidine; Cl-; L-Valine.
Boundary reactions, cytosol, both ways: Biomass.